Organism: Rattus norvegicus
Category: Metabolite Pathway / Metabolic
Propagated by homology from SMP0023389

Description
A triglyceride (TG, triacylglycerol, TAG, or triacylglyceride) is an ester derived from glycerol and three fatty acids. Triglycerides are the main constituents of body fat in humans and other animals, as well as vegetable fat. They are also present in the blood to enable the bidirectional transference of adipose fat and blood glucose from the liver, and are a major component of human skin oils. (Wikipedia) De novo biosynthesis of triglycerides is also known as the phosphatidic acid pathway, and it is mainly associated with the liver and adipose tissue. All membrane-localized enzymes are coloured dark green in the image. First, dihydroxyacetone phosphate (or glycerone phosphate) from glycolysis is used by the cytosolic enzyme glycerol-3-phosphate dehydrogenase [NAD(+)] to synthesize sn-glycerol 3-phosphate. Second, the mitochondrial outer membrane enzyme glycerol-3-phosphate acyltransferase esterifies an acyl-group to the sn-1 position of sn-glycerol 3-phosphate to form 1-acyl-sn-glycerol 3-phosphate (lysophosphatidic acid or LPA). The next three steps are localized to the endoplasmic reticulum membrane. The enzyme 1-acyl-sn-glycerol-3-phosphate acyltransferase converts LPA into phosphatidic acid (1,2-diacyl-sn-glycerol 3-phosphate) by esterifying an acyl-group to the sn-2 position of the glycerol backbone. Next, magnesium-dependent phosphatidate phosphatase catalyzes the conversion of phosphatidic acid into diacylglycerol. Last, the enzyme diacylglycerol O-acyltransferase synthesizes triacylglycerol from diacylglycerol and a fatty acyl-CoA.

Reactions among these elements
1. Dihydroxyacetone phosphate + NADH => Glycerol 3-phosphate + NAD; catalyst: Glycerol-3-phosphate dehydrogenase [NAD(+)], cytoplasmic
2. Meadoyl-CoA + Glycerol 3-phosphate => Coenzyme A + LysoPA(20:3(5Z,8Z,11Z)/0:0); catalyst: Glycerol-3-phosphate acyltransferase (Gpat2)
3. LysoPA(20:3(5Z,8Z,11Z)/0:0) + Docosahexaenoyl-CoA => Coenzyme A + PA(20:3(5Z,8Z,11Z)/22:6(4Z,7Z,10Z,13Z,16Z,19Z)); catalyst: 1-Acyl-sn-glycerol-3-phosphate acyltransferase
4. PA(20:3(5Z,8Z,11Z)/22:6(4Z,7Z,10Z,13Z,16Z,19Z)) + Water => DG(20:3(5Z,8Z,11Z)/22:6(4Z,7Z,10Z,13Z,16Z,19Z)/0:0) + Phosphate; catalyst: Phosphatidate phosphatase
5. DG(20:3(5Z,8Z,11Z)/22:6(4Z,7Z,10Z,13Z,16Z,19Z)/0:0) + Arachidonyl-CoA => TG(20:3(5Z,8Z,11Z)/22:6(4Z,7Z,10Z,13Z,16Z,19Z)/20:4(5Z,8Z,11Z,14Z)) + Coenzyme A; catalyst: Diacylglycerol O-acyltransferase

Proteins
Glycerol-3-phosphate dehydrogenase [NAD(+)], cytoplasmic (Gpd1, Q5I0F4)

Metabolites
Arachidonyl-CoA; Coenzyme A; DG(20:3(5Z,8Z,11Z)/22:6(4Z,7Z,10Z,13Z,16Z,19Z)/0:0); Dihydroxyacetone phosphate; Docosahexaenoyl-CoA; Glycerol 3-phosphate; Hydrogen Ion; LysoPA(20:3(5Z,8Z,11Z)/0:0); Meadoyl-CoA; NAD; NADH; PA(20:3(5Z,8Z,11Z)/22:6(4Z,7Z,10Z,13Z,16Z,19Z)); Phosphate; TG(20:3(5Z,8Z,11Z)/22:6(4Z,7Z,10Z,13Z,16Z,19Z)/20:4(5Z,8Z,11Z,14Z)); Water

References
PMID 15057822, PMID 22673903

Pathway: De Novo Triacylglycerol Biosynthesis TG(20:3(5Z,8Z,11Z)/22:6(4Z,7Z,10Z,13Z,16Z,19Z)/20:4(5Z,8Z,11Z,14Z)) (SMP0172214, PW173883)